# Amino Sugar and Nucleotide Sugar Metabolism II (SMP0565277)

Organism: Pseudomonas aeruginosa
Category: Metabolite Pathway / Metabolic
Propagated by homology from SMP0000906

## Description
The synthesis of amino sugars and nucleotide sugars starts with the phosphorylation of N-Acetylmuramic acid (MurNac) through its transport from the periplasmic space to the cytoplasm. Once in the cytoplasm, MurNac and water undergo a reversible reaction through a N-acetylmuramic acid 6-phosphate etherase, producing a D-lactic acid and N-Acetyl-D-Glucosamine 6-phosphate. This latter compound can also be introduced into the cytoplasm through a phosphorylating PTS permase in the inner membrane that allows for the transport of N-Acetyl-D-glucosamine from the periplasmic space. N-Acetyl-D-Glucosamine 6-phosphate can also be obtained from chitin dependent reactions. Chitin is hydrated through a bifunctional chitinase to produce chitobiose. This in turn gets hydrated by a beta-hexosaminidase to produce N-acetyl-D-glucosamine. The latter undergoes an atp dependent phosphorylation leading to the production of N-Acetyl-D-Glucosamine 6-phosphate. N-Acetyl-D-Glucosamine 6-phosphate is then be deacetylated in order to produce Glucosamine 6-phosphate through a N-acetylglucosamine-6-phosphate deacetylase. This compound can either be isomerized or deaminated into Beta-D-fructofuranose 6-phosphate through a glucosamine-fructose-6-phosphate aminotransferase and a glucosamine-6-phosphate deaminase respectively. Glucosamine 6-phosphate undergoes a reversible reaction to glucosamine 1 phosphate through a phosphoglucosamine mutase. This compound is then acetylated through a bifunctional protein glmU to produce a N-Acetyl glucosamine 1-phosphate. N-Acetyl glucosamine 1-phosphate enters the nucleotide sugar synthesis by reacting with UTP and hydrogen ion through a bifunctional protein glmU releasing pyrophosphate and a Uridine diphosphate-N-acetylglucosamine.This compound can either be isomerized into a UDP-N-acetyl-D-mannosamine or undergo a reaction with phosphoenolpyruvic acid through UDP-N-acetylglucosamine 1-carboxyvinyltransferase releasing a phosphate and a UDP-N-Acetyl-alpha-D-glucosamine-enolpyruvate. UDP-N-acetyl-D-mannosamine undergoes a NAD dependent dehydrogenation through a UDP-N-acetyl-D-mannosamine dehydrogenase, releasing NADH, a hydrogen ion and a UDP-N-Acetyl-alpha-D-mannosaminuronate, This compound is then used in the production of enterobacterial common antigens. UDP-N-Acetyl-alpha-D-glucosamine-enolpyruvate is reduced through a NADPH dependent UDP-N-acetylenolpyruvoylglucosamine reductase, releasing a NADP and a UDP-N-acetyl-alpha-D-muramate. This compound is involved in the D-glutamine and D-glutamate metabolism.

## References
PMID 1903398, PMID 7515870, PMID 10984043